C5-Branched dibasic acid metabolism in Bacillus subtilis BEST7613
Subsystem of Path2Models BMID000000142671, a genome-scale metabolic model of Bacillus subtilis BEST7613. It holds 6 reactions and 17 genes.
The model assigns no subsystems; reactions are grouped by the KEGG pathway of their KEGG reaction, so a group may be only a fragment of its pathway. Arrows are two-way because the pipeline did not curate directions.

reaction | equation | compartment | EC | gene rule | PMID
R03898 | H2O + citraconate(2-) <=> D-erythro-3-methylmalate(2-) | intracellular | 4.2.1.35 | BEST7613_4330 or BEST7613_4465 or BEST7613_5144 or BEST7613_6060 | -
(2R,3S)-3-methylmalate:NAD+ oxidoreductase | NADH(2-) + CO(2) + 2-oxobutanoate <=> D-erythro-3-methylmalate(2-) + NAD(+) | intracellular | 1.1.1.85, 1.1.1.n5 | BEST7613_2856 or BEST7613_5145 | -
(R)-2-Methylmalate hydro-lyase | H2O + citraconate(2-) <=> D-citramalate(2-) | intracellular | 4.2.1.35 | BEST7613_4330 or BEST7613_4465 or BEST7613_5144 or BEST7613_6060 | -
pyruvate:pyruvate acetaldehydetransferase (decarboxylating) | H(+) + 2 pyruvate <=> CO(2) + 2-acetyllactate | intracellular | 2.2.1.6, 4.1.3.18 | BEST7613_2802 or BEST7613_2810 or BEST7613_5148 or BEST7613_5149 or BEST7613_5444 or BEST7613_6749 | -
2-Acetolactate carboxy-lyase | H(+) + 2-acetyllactate <=> CO(2) + (R)-acetoin | intracellular | 4.1.1.5 | BEST7613_6748 | -
Itaconate:CoA ligase (ADP-forming) | CoA + itaconate(2-) + ATP <=> itaconyl-CoA(5-) + ADP + phosphate | intracellular | 6.2.1.5 | BEST7613_1725 or BEST7613_3324 or BEST7613_3325 or BEST7613_5971 | -